SRR9274619.asm1 (Gibbons-Lab/2021_microbiome_course_data): Aromatic Compounds Degradation, B Ketoadipate pathway
Organism: an organism or community that the file does not name
4 reactions and 1 gene.
The model file names no subsystems; reactions are grouped by the subsystem or pathway that their identifiers have in BiGG, VMH, KEGG or MetaCyc, so a group may be only a fragment of its pathway.

- 5-Oxo-4,5-dihydrofuran-2-acetate + H2O → 3-Oxoadipate + H+ in the cytosol. 3-oxoadipate enol-lactone hydrolase (EC 3.1.1.24), no gene assigned.
- 3-Oxoadipate + Succinyl-CoA → 3-Oxoadipyl-CoA + Succinate in the cytosol. 3-oxoadipate CoA-transferase (EC 2.8.3.6), no gene assigned.
- 3,4-Dihydroxybenzoate + O2 → Cis,cis-Butadiene-1,2,4-tricarboxylate + 2 H+ in the cytosol. Protocatechuate 3 4 dioxygenase (EC 1.13.11.3), no gene assigned.
- Cis,cis-Butadiene-1,2,4-tricarboxylate + H+ → 4-Carboxymuconolactone in the cytosol. 3 carboxy cis cis muconate cycloisomerase (EC 5.5.1.2), encoded by k141_26_120.